AGORA2 Staphylococcus aureus M1286: Histidine metabolism
Organism: Staphylococcus aureus M1286
17 reactions and 16 genes.

1. ATP phosphoribosyltransferase (ATPPRT), EC 2.4.2.17
   ATP + 5-Phospho-alpha-D-ribose 1-diphosphate → Diphosphate + 1-(5-Phosphoribosyl)-ATP  (cytosol)
   Genes: 1169273.3.2565_2.peg
   MetaNetX MNXR68424

2. phosphoribosyl-ATP pyrophosphatase (PRATPP), EC 3.6.1.31
   H2O + 1-(5-Phosphoribosyl)-ATP → H+ + Diphosphate + 1-(5-Phosphoribosyl)-AMP  (cytosol)
   Genes: 1169273.3.2557_5_4.peg
   MetaNetX MNXR4426

3. phosphoribosyl-AMP cyclohydrolase (PRAMPC), EC 3.5.4.19
   H2O + 1-(5-Phosphoribosyl)-AMP → 1-(5-Phosphoribosyl)-5-[(5-phosphoribosylamino)methylideneamino]imidazole-4-carboxamide  (cytosol)
   Genes: 1169273.3.2557_5_4.peg
   MetaNetX MNXR4424

4. 1-(5-phosphoribosyl)-5-[(5-phosphoribosylamino)methylideneamino)imidazole-4-carboxamide isomerase (PRMICI), EC 5.3.1.16
   1-(5-Phosphoribosyl)-5-[(5-phosphoribosylamino)methylideneamino]imidazole-4-carboxamide ⇌ 5-[(5-phospho-1-deoxyribulos-1-ylamino)methylideneamino]-1-(5-phosphoribosyl)imidazole-4-carboxamide  (cytosol)
   Genes: 1169273.3.2559_6.peg
   MetaNetX MNXR4439

5. Imidazole-glycerol-3-phosphate synthase (IG3PS), EC 2.4.2.-
   L-glutamine + 5-[(5-phospho-1-deoxyribulos-1-ylamino)methylideneamino]-1-(5-phosphoribosyl)imidazole-4-carboxamide → 5-Amino-1-(5-Phospho-D-ribosyl)imidazole-4-carboxamide + D-erythro-1-(Imidazol-4-yl)glycerol 3-phosphate + L-glutamate + H+  (cytosol)
   Genes: 1169273.3.2560_7.peg
   MetaNetX MNXR31741

6. imidazoleglycerol-phosphate dehydratase (IGPDH), EC 4.2.1.19
   D-erythro-1-(Imidazol-4-yl)glycerol 3-phosphate → H2O + 3-(Imidazol-4-yl)-2-oxopropyl phosphate  (cytosol)
   Genes: 1169273.3.2561_8.peg
   MetaNetX MNXR3090

7. Histidinol-phosphate aminotransferase (EC 2.6.1.9) (HSTPTr)
   2-Oxoglutarate + L-Histidinol phosphate ⇌ L-glutamate + 3-(Imidazol-4-yl)-2-oxopropyl phosphate  (cytosol)
   Genes: WWK_RS09495 and WWK_RS11110
   MetaNetX MNXR31722

8. histidinol-phosphatase (HISTP), EC 3.1.3.15
   H2O + L-Histidinol phosphate → L-Histidinol + phosphate  (cytosol)
   MetaNetX MNXR2969

9. histidinol dehydrogenase (HISTD), EC 1.1.1.23
   H2O + L-Histidinol + 2 NAD+ → 3 H+ + L-histidine + 2 NADH  (cytosol)
   Genes: 1169273.3.2563_15.peg
   MetaNetX MNXR2968

10. Histidase (HISD), EC 4.3.1.3
   L-histidine → Ammonium + Urocanate  (cytosol)
   Genes: WWK_RS09710
   MetaNetX MNXR83116

11. Urocanase (URCN), EC 4.2.1.49
   H2O + Urocanate → 4-Imidazolone-5-propanoate  (cytosol)
   Genes: WWK_RS07785
   KEGG R02914; MetaNetX MNXR105150

12. Imidazolonepropionase (IZPN), EC 3.5.2.7
   4-Imidazolone-5-propanoate + H2O → N-Formimidoyl-L-glutamate + H+  (cytosol)
   Genes: WWK_RS07780
   Rhea 23663; KEGG R02288; MetaNetX MNXR100896

13. formimidoylglutamase (FGLU), EC 3.5.3.8
   N-Formimidoyl-L-glutamate + H2O + H+ → Formamide + L-glutamate  (cytosol)
   Genes: WWK_RS07800
   MetaNetX MNXR33152

14. L-histidinol:NAD+ oxidoreductase (HISTDOX)
   L-Histidinol + NAD+ ⇌ H+ + L-Histidinal + NADH  (cytosol)
   Genes: WWK_RS09500
   MetaNetX MNXR58251

15. L-histidinal:NAD+ oxidoreductase (HISTLOX)
   H2O + L-Histidinal + NAD+ → 2 H+ + L-histidine + NADH  (cytosol)
   Genes: WWK_RS09500
   MetaNetX MNXR59227

16. Imidazole Acetaldeyde Dehydrogenase (IMACTD), EC 1.2.1.3
   H2O + imidazole-4-acetaldehyde + NAD+ → 2 H+ + imidazol-4-ylacetate + NADH  (cytosol)
   Genes: WWK_RS17010 or WWK_RS06760
   Rhea 31062; KEGG R04065; MetaNetX MNXR95745

17. iad[c] amidohydrolase (INHINDH), EC 3.5.1.4
   H2O + Indole-3-acetamide → indole-3-acetate + Ammonium  (cytosol)
   Genes: WWK_RS06300
   MetaNetX MNXR81679

Genes: 1169273.3.2565_2.peg, WWK_RS07800, WWK_RS09710, 1169273.3.2563_15.peg, WWK_RS09500, WWK_RS09495, WWK_RS11110, 1169273.3.2560_7.peg, 1169273.3.2561_8.peg, WWK_RS17010, WWK_RS06760, WWK_RS06300, WWK_RS07780, 1169273.3.2557_5_4.peg, 1169273.3.2559_6.peg, WWK_RS07785